A KEGG organism pathway
Organism: Nocardioides sp. S5-5
Derived from the reference map by orthology, which does not show that the pathway is active here.
Only part of this genome's gene assignments is listed here.

Reactions
- Pyruvate => (S)-2-Acetolactate. (S)-2-Acetolactate + CO2 <=> 2 Pyruvate (R00226, EC 2.2.1.6). Catalysed by acetolactate synthase I/III small subunit: ilvN (ACUP6Y_07250).
- 2-Oxobutanoate => (S)-2-Aceto-2-hydroxybutanoate. Pyruvate + 2-Oxobutanoate <=> (S)-2-Aceto-2-hydroxybutanoate + CO2 (R08648, EC 2.2.1.6). Catalysed by acetolactate synthase I/III small subunit: ilvN.
- N-Acetyl-L-glutamate => N-Acetyl-L-glutamate 5-phosphate. ATP + N-Acetyl-L-glutamate <=> ADP + N-Acetyl-L-glutamate 5-phosphate (R02649, EC 2.7.2.8). Catalysed by acetylglutamate kinase: argB (ACUP6Y_12730).
- N-Acetyl-L-glutamate 5-phosphate => N-Acetyl-L-glutamate 5-semialdehyde. N-Acetyl-L-glutamate 5-semialdehyde + Orthophosphate + NADP+ <=> N-Acetyl-L-glutamate 5-phosphate + NADPH + H+ (R03443, EC 1.2.1.38). Catalysed by N-acetyl-gamma-glutamyl-phosphate reductase: argC (ACUP6Y_12745).
- 2-Oxoglutarate => Succinyl-CoA. 2-Oxoglutarate + CoA + NAD+ <=> Succinyl-CoA + CO2 + NADH + H+ (R08549, EC 1.2.1.105). Catalysed by dihydrolipoyl dehydrogenase: lpdA (ACUP6Y_06355).
- 2-Oxoadipate => Glutaryl-CoA. 2-Oxoadipate + CoA + NAD+ <=> Glutaryl-CoA + CO2 + NADH + H+ (R01933, EC 1.2.1.-). Catalysed by dihydrolipoyl dehydrogenase: lpdA.
- Pyruvate => Acetyl-CoA. Pyruvate + CoA + NAD+ <=> Acetyl-CoA + CO2 + NADH + H+ (R00209, EC 1.2.1.104). Catalysed by pyruvate dehydrogenase E1 component: aceE (ACUP6Y_08990); dihydrolipoyl dehydrogenase: lpdA.
- 3-Methyl-2-oxobutanoic acid => 2-Methylpropanoyl-CoA. 3-Methyl-2-oxobutanoic acid + CoA + NAD+ <=> 2-Methylpropanoyl-CoA + CO2 + NADH + H+ (R01210, EC 1.2.1.25). Catalysed by 2-oxoisovalerate dehydrogenase E1 component subunit alpha: pdhA (ACUP6Y_20870); dihydrolipoyl dehydrogenase: lpdA.
- (S)-3-Methyl-2-oxopentanoic acid => (S)-2-Methylbutanoyl-CoA. (S)-3-Methyl-2-oxopentanoic acid + CoA + NAD+ <=> (S)-2-Methylbutanoyl-CoA + CO2 + NADH + H+ (R03171, EC 1.2.1.25). Catalysed by 2-oxoisovalerate dehydrogenase E1 component subunit alpha: pdhA; dihydrolipoyl dehydrogenase: lpdA.
- 4-Methyl-2-oxopentanoate => 3-Methylbutanoyl-CoA. 4-Methyl-2-oxopentanoate + CoA + NAD+ <=> 3-Methylbutanoyl-CoA + CO2 + NADH + H+ (R01651, EC 1.2.1.25). Catalysed by 2-oxoisovalerate dehydrogenase E1 component subunit alpha: pdhA; dihydrolipoyl dehydrogenase: lpdA.

The pathway described above: 2-Oxocarboxylic acid metabolism - Nocardioides sp. S5-5
KEGG pathway nocs01210
Class: Pathway map
